bg11-EX_photon_e:95.61-rnase_mutant_30Context_Model (extrevaro/e-merlin): Purine and Pyrimidine Biosynthesis
Organism: an organism or community that the file does not name
19 reactions and 20 genes.
The model file names no subsystems; reactions are grouped by the subsystem or pathway that their identifiers have in BiGG, VMH, KEGG or MetaCyc, so a group may be only a fragment of its pathway.

1. Aspartate carbamoyltransferase, EC 2.1.3.2
   L-Aspartate + Carbamoyl phosphate -> H+ + Phosphate + N-Carbamoyl-L-aspartate  (cytosol)
   Genes: SGL_RS10555

2. Dihydroorotase, EC 3.5.2.3
   H2O + (S)-Dihydroorotate <-> H+ + N-Carbamoyl-L-aspartate  (cytosol)
   Genes: SGL_RS03805 or SGL_RS12080

3. Adenylosuccinate synthase, EC 6.3.4.4
   L-Aspartate + IMP C10H11N4O8P + GTP C10H12N5O14P3 -> 2 H+ + N6-(1,2-Dicarboxyethyl)-AMP + GDP C10H12N5O11P2 + Phosphate  (cytosol)
   Genes: SGL_RS05700

4. Adenylsuccinate lyase, EC 4.3.2.2
   N6-(1,2-Dicarboxyethyl)-AMP <-> Fumarate + AMP C10H12N5O7P  (cytosol)
   Genes: SGL_RS11780

5. Adenylosuccinate lyase, EC 4.3.2.2
   (S)-2-[5-Amino-1-(5-phospho-D-ribosyl)imidazole-4-carboxamido]succinate <-> 5-Amino-1-(5-Phospho-D-ribosyl)imidazole-4-carboxamide + Fumarate  (cytosol)
   Genes: SGL_RS11780

6. Phosphoribosylaminoimidazolecarboxamide formyltransferase, EC 2.1.2.3
   5-Amino-1-(5-Phospho-D-ribosyl)imidazole-4-carboxamide + 10-Formyltetrahydrofolate <-> 5-Formamido-1-(5-phospho-D-ribosyl)imidazole-4-carboxamide + 5,6,7,8-Tetrahydrofolate  (cytosol)
   Genes: SGL_RS18300

7. IMP cyclohydrolase, EC 2.1.2.3, 3.5.4.10
   H2O + IMP C10H11N4O8P <-> 5-Formamido-1-(5-phospho-D-ribosyl)imidazole-4-carboxamide  (cytosol)
   Genes: SGL_RS18300

8. Phosphoribosylglycinamide formyltransferase, EC 2.1.2.2
   10-Formyltetrahydrofolate + N1-(5-Phospho-D-ribosyl)glycinamide <-> H+ + 5,6,7,8-Tetrahydrofolate + N2-Formyl-N1-(5-phospho-D-ribosyl)glycinamide  (cytosol)
   Genes: SGL_RS14055

9. Phosphoribosylformylglycinamidine synthase, EC 6.3.5.3
   H2O + ATP C10H12N5O13P3 + L-Glutamine + N2-Formyl-N1-(5-phospho-D-ribosyl)glycinamide -> ADP C10H12N5O10P2 + H+ + Phosphate + L-Glutamate + 2-(Formamido)-N1-(5-phospho-D-ribosyl)acetamidine  (cytosol)
   Genes: SGL_RS02220 and SGL_RS15525 and SGL_RS15530

10. Phosphoribosylaminoimidazole synthase, EC 6.3.3.1
   ATP C10H12N5O13P3 + 2-(Formamido)-N1-(5-phospho-D-ribosyl)acetamidine -> ADP C10H12N5O10P2 + 2 H+ + Phosphate + 5-amino-1-(5-phospho-D-ribosyl)imidazole  (cytosol)
   Genes: SGL_RS15145

11. CTP synthase (glutamine), EC 6.3.4.2
   H2O + ATP C10H12N5O13P3 + L-Glutamine + UTP C9H11N2O15P3 -> ADP C10H12N5O10P2 + 2 H+ + Phosphate + L-Glutamate + CTP C9H12N3O14P3  (cytosol)
   Genes: SGL_RS10805

12. IMP dehydrogenase, EC 1.1.1.205
   H2O + IMP C10H11N4O8P + NAD+ -> H+ + NADH + Xanthosine 5'-phosphate  (cytosol)
   Genes: SGL_RS08785

13. GMP synthase, EC 6.3.5.2
   ATP C10H12N5O13P3 + Ammonium + Xanthosine 5'-phosphate -> GMP C10H12N5O8P + 2 H+ + Diphosphate + AMP C10H12N5O7P  (cytosol)
   Genes: SGL_RS13520

14. Dihydoorotic acid dehydrogenase  irreversible, EC 1.3.99.11
   O2 + (S)-Dihydroorotate <-> Orotate C5H3N2O4 + Hydrogen peroxide  (cytosol)
   Genes: SGL_RS17005

15. Orotate phosphoribosyltransferase, EC 2.4.2.10
   Diphosphate + Orotidine 5'-phosphate <-> 5-Phospho-alpha-D-ribose 1-diphosphate + Orotate C5H3N2O4  (cytosol)
   Genes: SGL_RS12840

16. Glutamine phosphoribosyldiphosphate amidotransferase, EC 2.4.2.14
   H2O + 5-Phospho-alpha-D-ribose 1-diphosphate + L-Glutamine -> Diphosphate + L-Glutamate + 5-Phospho-beta-D-ribosylamine  (cytosol)
   Genes: SGL_RS13120

17. Phosphoribosylglycinamide synthase, EC 6.3.4.13
   ATP C10H12N5O13P3 + Glycine + 5-Phospho-beta-D-ribosylamine -> ADP C10H12N5O10P2 + H+ + Phosphate + N1-(5-Phospho-D-ribosyl)glycinamide  (cytosol)
   Genes: SGL_RS10950

18. Orotidine-5'-phosphate decarboxylase, EC 4.1.1.23
   H+ + Orotidine 5'-phosphate -> CO2 + UMP C9H11N2O9P  (cytosol)
   Genes: SGL_RS08270

19. Phosphoribosylaminoimidazolesuccinocarboxamide synthase, EC 6.3.2.6
   ATP C10H12N5O13P3 + L-Aspartate + 5-amino-1-(5-phospho-D-ribosyl)imidazole-4-carboxylate <-> ADP C10H12N5O10P2 + H+ + (S)-2-[5-Amino-1-(5-phospho-D-ribosyl)imidazole-4-carboxamido]succinate + Phosphate  (cytosol)
   Genes: SGL_RS06690